NADH to cytochrome bd oxidase electron transfer I in an organism or community that the file does not name
Subsystem of GCA_025147485.1 (dienerlab/2026_strain_course), a genome-scale metabolic model of an organism or community that the file does not name. It holds 14 reactions and 9 genes.

- H+ + NADH + Menaquinone 7 -> NAD + mql7 in the cytosol. quinone reductase (EC 7.1.1.2), encoded by CP102263_1_1062.
- H+ + NADH + Q -> NAD + QH2 in the cytosol. NADH:ubiquinone oxidoreductase (EC 7.1.1.2), encoded by (CP102263_1_1553 and CP102263_1_1557 and CP102263_1_1558 and CP102263_1_2476 and CP102263_1_2477 and CP102263_1_2479 and CP102263_1_2480 and CP102263_1_2481) or CP102263_1_1062.
- 5 H+ [cytosol] + NADH [cytosol] + Ubiquinone-8 [cytosol] <-> NAD [cytosol] + 4 H+ [extracellular space] + Ubiquinol-8 [cytosol]. NADH dehydrogenase (ubiquinone-8 & 3 protons) (periplasm) (EC 7.1.1.2), encoded by CP102263_1_1062.
- H+ + NADH + Ubiquinone-8 -> NAD + Ubiquinol-8 in the cytosol. dihydronicotinamide adenine dinucleotide-coenzyme Q reductase (EC 7.1.1.2), encoded by CP102263_1_1062.
- H+ + NADH + Ubiquinone-6 -> NAD + Ubiquinol-6 in the cytosol. Complex I dehydrogenase (EC 7.1.1.2), encoded by CP102263_1_1062.
- 5 H+ [cytosol] + NADH [cytosol] + Menaquinone 7 [cytosol] -> NAD [cytosol] + 4 H+ [extracellular space] + mql7 [cytosol]. NADH dehydrogenase (menaquinone-7 & 4 protons) (EC 7.1.1.2), encoded by CP102263_1_1062.
- H+ + NADH + methylmenaquinone 7 -> NAD + methymenaquinol 7 in the cytosol. NADH dehydrogenase (methylmenaquinone7 & no proton) (EC 7.1.1.2), encoded by CP102263_1_1062.
- 5 H+ [cytosol] + NADH [cytosol] + methylmenaquinone 7 [cytosol] <-> NAD [cytosol] + 4 H+ [extracellular space] + methymenaquinol 7 [cytosol]. NADH dehydrogenase (methylmenaquinone-7 & 4 protons) (EC 7.1.1.2), encoded by CP102263_1_1062.
- H+ + NADH + Menaquinone 8 -> NAD + Menaquinol 8 in the cytosol. NADH dehydrogenase (menaquinone-8 & 0 protons) (EC 7.1.1.2), encoded by CP102263_1_1062.
- NAD [cytosol] + 3 H+ [extracellular space] + Menaquinol 8 [cytosol] -> 4 H+ [cytosol] + NADH [cytosol] + Menaquinone 8 [cytosol]. NADH dehydrogenase (menaquinone-8 & 3 protons) (periplasm) (EC 7.1.1.2), encoded by CP102263_1_1062.
- 3 H+ [cytosol] + NADH [cytosol] + Menaquinone 8 [cytosol] -> NAD [cytosol] + 2 H+ [extracellular space] + Menaquinol 8 [cytosol]. NADH dehydrogenase (menaquinone-8 & 2 protons) (EC 7.1.1.2), encoded by CP102263_1_1062.
- NAD [cytosol] + 3 H+ [extracellular space] + 2-Demethylmenaquinol 8 [cytosol] -> 4 H+ [cytosol] + NADH [cytosol] + 2-Demethylmenaquinone 8 [cytosol]. NADH dehydrogenase (demethylmenaquinone-8 & 3 protons) (periplasm) (EC 7.1.1.2), encoded by CP102263_1_1062.
- H+ + NADH + 2-Demethylmenaquinone 8 -> NAD + 2-Demethylmenaquinol 8 in the cytosol. quinone reductase (EC 7.1.1.2), encoded by CP102263_1_1062.
- 3.8 H+ [cytosol] + NADH [cytosol] + 2-Demethylmenaquinone 8 [cytosol] -> NAD [cytosol] + 2.8 H+ [extracellular space] + 2-Demethylmenaquinol 8 [cytosol]. NADH dehydrogenase (demethylmenaquinone-8 & 2.8 protons) (EC 7.1.1.2), encoded by CP102263_1_1062.